Nucleotides and nucleic acids in an organism or community that the file does not name
Subsystem of SRR9274596.asm1 (Gibbons-Lab/2021_microbiome_course_data), a genome-scale metabolic model of an organism or community that the file does not name. It holds 7 reactions and 3 genes.
The model file names no subsystems; reactions are grouped by the subsystem or pathway that their identifiers have in BiGG, VMH, KEGG or MetaCyc, so a group may be only a fragment of its pathway.

- 3 AMP + H2O ⇌ Adenosine + Phosphate in the cytosol. 3  nucleotidase  3  AMP (EC 3.1.3.6), encoded by k141_260_15.
- 3 UMP + H2O ⇌ Phosphate + Uridine in the cytosol. 3  nucleotidase  3  UMP (EC 3.1.3.6), encoded by k141_260_15.
- 3 CMP + H2O ⇌ Cytidine + Phosphate in the cytosol. 3  nucleotidase  3  cMP (EC 3.1.3.6), encoded by k141_260_15.
- Guanosine 3 phosphate + H2O ⇌ Guanosine + Phosphate in the cytosol. 3  nucleotidase  guanosine 3  phosphate (EC 3.1.3.6), encoded by k141_260_15.
- ATP + Deoxycytidine → ADP + DCMP + H+ in the cytosol. Deoxycytidine kinase (EC 2.7.1.145, 2.7.1.213, 2.7.1.74), encoded by k141_360_82.
- ATP + N2-Formyl-N1-(5-phospho-D-ribosyl)glycinamide + L-Glutamine + H2O → ADP + 2-(Formamido)-N1-(5-phospho-D-ribosyl)acetamidine + L-Glutamate + 2 H+ + Phosphate in the cytosol. Phosphoribosylformylglycinamidine synthase (EC 6.3.5.3), encoded by k141_148_29.
- 2 H2O + O2 + Urate → Allantoin + CO2 + Hydrogen peroxide in the cytosol. Uricase (EC 1.7.3.3), no gene assigned.